Model Exported from COBRA Toolbox (Apolinario8/UC_projeto): Retinol metabolism
Organism: an organism or community that the file does not name
16 reactions and 5 genes.
The model file names no subsystems; reactions are grouped by the subsystem or pathway that their identifiers have in BiGG, VMH, KEGG or MetaCyc, so a group may be only a fragment of its pathway.

1. beta-carotene 15,15'-monooxygenase (CAROMO), EC 1.13.11.63, 1.14.99.36
   beta-Carotene + O2 => 2 all-trans-Retinal  (chloroplast)
   Genes: COBRAProtein687

2. retinol:NAD oxidoreductase (TRETINOLOR1), EC 1.1.1.1, 1.1.1.105
   H+ + NADH + all-trans-Retinal <=> NAD+ + all-trans-Retinol  (chloroplast)
   Genes: COBRAProtein168

3. acetyl-CoA:retinol O-acyltransferase (RETINOLACACT)
   Acetyl-CoA + all-trans-Retinol => CoA + all-trans-Retinyl acetate  (chloroplast)
   Genes: COBRAProtein828

4. all-trans-retinyl ester isomerohydrolase (acetate-utilizing) (RETACIH)
   H2O + all-trans-Retinyl acetate => Acetate + H+ + 11-cis-Retinol  (chloroplast)
   Genes: COBRAProtein687

5. 11-cis-retinol:NAD oxidoreductase (CRETINOLOR1), EC 1.1.1.315
   H+ + NADH + 11-cis-Retinal <=> NAD+ + 11-cis-Retinol  (chloroplast)
   Genes: COBRAProtein827

6. palmitoyl-CoA:retinol O-acyltransferase (cis-retinol) (CRETINOLPMTACT), EC 2.3.1.76
   Palmitoyl-CoA (n-C16:0CoA) + 11-cis-Retinol => CoA + 11-cis-Retinyl palmitate  (chloroplast)
   Genes: COBRAProtein828

7. retinol saturase (RETINOLSAT)
   H+ + NADPH + all-trans-Retinol => NADP+ + all-trans-13,14-Dihydroretinol  (chloroplast)
   Genes: COBRAProtein829

8. palmitoyl-CoA:retinol O-acyltransferase (trans-retinol) (TRETINOLPMTACT), EC 2.3.1.76
   Palmitoyl-CoA (n-C16:0CoA) + all-trans-Retinol => CoA + all-trans-Retinyl palmitate  (chloroplast)
   Genes: COBRAProtein828

9. all-trans-retinyl ester isomerohydrolase (palmitate-utilizing) (RETPALMIH)
   H2O + all-trans-Retinyl palmitate => H+ + Hexadecanoate (n-C16:0) + 11-cis-Retinol  (chloroplast)
   Genes: COBRAProtein687

10. retinol:NADP oxidoreductase (TRETINOLOR2), EC 1.1.1.-, 1.1.1.300
   H+ + NADPH + all-trans-Retinal => NADP+ + all-trans-Retinol  (chloroplast)
   Genes: COBRAProtein168 Closed in the default model.

11. 11-cis-retinol:NADP oxidoreductase (CRETINOLOR2), EC 1.1.1.-
   H+ + NADPH + 11-cis-Retinal => NADP+ + 11-cis-Retinol  (chloroplast)
   Genes: COBRAProtein827 Closed in the default model.

12. rhodopsin retinyltransferase (spontaneous) (RHODOPSINRT)
   11-cis-Retinal => Rhodopsin  (chloroplast)

13. rhodopsin photoisomerase (spontaneous, light-requiring) (RHODOPSINI)
   Rhodopsin + 1.6 Photon (451 to 526 nm, blue/green) => Bathorhodopsin  (chloroplast)

14. bathorhodopsin isomerase (spontaneous) (BATHORHODOPSINI)
   Bathorhodopsin => Lumirhodopsin  (chloroplast)

15. lumirhodopsin isomerase (spontaneous) (LUMIRHODOPSINI)
   Lumirhodopsin => Metarhodopsin  (chloroplast)

16. metarhodopsin hydrolase (spontaneous) (METARHODOPSINH)
   Metarhodopsin => all-trans-Retinal  (chloroplast)